AGORA2 Clostridium bolteae 90B7: genome-scale metabolic model of Clostridium bolteae 90B7 (version 2.01)
AGORA2 reconstructs the metabolism of human-associated microbes: drafts from KBase/ModelSEED refined with the DEMETER pipeline (Heinken et al. 2023, PMID 36658342).

The model has 1759 reactions, 1687 metabolites and 1901 genes. Metabolites by compartment: cytosol 1524, extracellular space 163.

Subsystems (reactions, genes):
- Glycerophospholipid metabolism: 181, 73
- Exchange/demand reaction: 174, 140
- Transport, extracellular: 172, 369
- Fatty acid synthesis: 120, 25
- Nucleotide interconversion: 60, 117
- Xenobiotics metabolism: 52, 56
- Glycolysis/gluconeogenesis: 37, 108
- Cell wall biosynthesis: 37, 44
- Pentose and glucuronate interconversions: 34, 90
- Arginine and proline metabolism: 33, 75
- Vitamin B12 metabolism: 31, 26
- Valine, leucine, and isoleucine metabolism: 29, 41
- Starch and sucrose metabolism: 29, 43
- Pentose phosphate pathway: 27, 115
- Pyruvate metabolism: 27, 73
- Folate metabolism: 26, 43
- Fructose and mannose metabolism: 24, 84
- Pyrimidine synthesis: 23, 37
- Flavonoid, isoflavonoid, and polyphenol metabolism: 22, 22
- Methionine and cysteine metabolism: 21, 41
- NAD metabolism: 21, 30
- Aminosugar metabolism: 20, 45
- Peptide metabolism: 19, 6
- Glycine, serine, alanine, and threonine metabolism: 19, 73
- Pyrimidine catabolism: 19, 27
- Purine catabolism: 18, 64
- Lysine metabolism: 17, 29
- Citric acid cycle: 17, 29
- Reactions with no subsystem: 17, 29
- Glyoxylate and dicarboxylate metabolism: 17, 36
- Phenylalanine metabolism: 16, 21
- Histidine metabolism: 15, 28
- Ubiquinone and other terpenoid-quinone biosynthesis: 15, 2
- Terpenoid backbone biosynthesis: 15, 16
- Vitamin B6 metabolism: 13, 15
- Tryptophan metabolism: 13, 17
- Fatty acid oxidation: 13, 21
- Vitamin B2 metabolism: 12, 25
- Miscellaneous: 11, 35
- Purine synthesis: 11, 20
- CoA synthesis: 10, 20
- Propanoate metabolism: 10, 25
- Butanoate metabolism: 10, 20
- Inositol phosphate metabolism: 10, 6
- Galactose metabolism: 10, 20
- Alanine and aspartate metabolism: 10, 33
- Beta-alanine metabolism: 9, 22
- Urea cycle: 9, 29
- Glutamate metabolism: 9, 25
- Sulfur metabolism: 8, 33
- Glutathione metabolism: 8, 11
- Bile acid metabolism: 8, 11
- Thiamine metabolism: 8, 19
- Tyrosine metabolism: 7, 36
- Plant polysaccharide degradation: 7, 19
- Heme synthesis: 7, 5
- N-glycan degradation: 6, 10
- Vitamin A metabolism: 6, 15
- Ascorbate and aldarate metabolism: 5, 8
- Methane metabolism: 5, 11
- Sphingolipid metabolism: 5, 8
- Nucleotide sugar metabolism: 5, 11
- O-glycan degradation: 5, 6
- Caffeine metabolism: 4, 2
- Aminobenzoate degradation: 4, 5
- Nucleotide salvage pathway: 4, 5
- Drug metabolism: 4, 5
- Cholesterol metabolism: 4, 4
- Squalene and cholesterol synthesis: 4, 8
- Geraniol degradation: 4, 13
- Lipopolysaccharide biosynthesis: 4, 9
- Unassigned: 4, 10
- Zeatin biosynthesis: 3, 3
- Tropane, piperidine and pyridine alkaloid biosynthesis: 3, 4
- Biotin metabolism: 3, 10
- Benzoate degradation: 3, 5
- Steroid metabolism: 3, 6
- Fatty acid biosynthesis: 3, 1
- D-Arginine and D-ornithine metabolism: 3, 2
- Isoquinoline alkaloid biosynthesis: 3, 9
- Chlorocyclohexane and chlorobenzene degradation: 2, 1
- Toluene degradation: 2, 2
- Indole alkaloid biosynthesis: 2, 1
- Tetrahydrobiopterin metabolism: 2, 11
- Atrazine degradation: 2, 2
- Polyketide sugar unit biosynthesis: 2, 4
- tRNA Charging: 2, 1
- Xylene degradation: 2, 1
- Bile acid synthesis: 2, 12
- Limonene and pinene degradation: 2, 2
- Naphthalene degradation: 2, 5
- ROS detoxification: 2, 6
- Taurine and hypotaurine metabolism: 2, 3
- Others: 2, 5
- Carbon fixation pathways in prokaryotes: 1, 1
- Phosphonate and phosphinate metabolism: 1, 1
- Nicotine degradation: 1, 1
- Heparan sulfate degradation: 1, 2
- Nitrogen metabolism: 1, 2
- Inorganic ion metabolism: 1, 1
- Glycosphingolipid metabolism: 1, 3
- Primary amine metabolism: 1, 2
- Oxalate metabolism: 1, 1
- Cyanoamino acid metabolism: 1, 9
- Histone phosphorylation: 1, 2
- Oxidative phosphorylation: 1, 4
- Porphyrin and chlorophyll metabolism: 1, 1
- Lipoate metabolism: 1, 2
- Carbon fixation in photosynthetic organisms: 1, 3
- Biosynthesis of siderophore group nonribosomal peptides: 1, 2
- Selenoamino acid metabolism: 1, 1